Transport in an organism or community that the file does not name (part 1 of 2)
Subsystem of SRR9274796.asm1 (Gibbons-Lab/2021_microbiome_course_data), a genome-scale metabolic model of an organism or community that the file does not name. It holds 166 reactions and 107 genes.
The model file names no subsystems; reactions are grouped by the subsystem or pathway that their identifiers have in BiGG, VMH, KEGG or MetaCyc, so a group may be only a fragment of its pathway.

reaction | equation | compartment | EC | gene rule | PMID
2PGLYCt6: 2 Phosphoglycolate transport inout via proton symport | 2-Phosphoglycolate [extracellular space] + H+ [extracellular space] <=> 2-Phosphoglycolate [cytosol] + H+ [cytosol] | several | - | - | -
3MBAt6: 3 methylbutanoic acid transport H symport | 3 methylbutanoic acid [cytosol] + H+ [cytosol] <=> 3 methylbutanoic acid [extracellular space] + H+ [extracellular space] | several | - | - | -
4HBAt: MNXR68734 | 4-Hydroxy-benzyl alcohol [extracellular space] <=> 4-Hydroxy-benzyl alcohol [cytosol] | several | - | - | -
4HPRO_LT_Et: Trans-4-Hydroxy-L-proline transport (transport mechanism unknown - evidence from biolog data) | Trans 4 Hydroxy L proline [extracellular space] <=> Trans 4 Hydroxy L proline [cytosol] | several | - | - | -
ACAC_Et: Acetoacetate transport (transport mechanism unknown - evidence from biolog data) | Acetoacetate [extracellular space] <=> Acetoacetate [cytosol] | several | - | - | -
ACGApts: N-Acetyl-D-glucosamine transport via PEP:Pyr PTS | N-Acetyl-D-glucosamine [extracellular space] + Phosphoenolpyruvate [cytosol] => N-Acetyl-D-glucosamine 6-phosphate [cytosol] + Pyruvate [cytosol] | several | - | k141_13_119 or k141_22_138 or (k141_13_119 and k141_22_138) | -
GALpts: Galactose transport via PTS | D-Galactose [extracellular space] + Phosphoenolpyruvate [cytosol] <=> D-Galactose 6-phosphate [cytosol] + Pyruvate [cytosol] | several | - | k141_13_119 | -
ALAabc: L-alanine transport via ABC system | L-Alanine [extracellular space] + ATP [cytosol] + H2O [cytosol] => ADP [cytosol] + L-Alanine [cytosol] + H+ [cytosol] + Phosphate [cytosol] | several | - | k141_17_32 or k141_46_3 or k141_51_24 or k141_56_82 or (k141_22_45 and k141_22_46 and k141_22_47 and k141_22_48) | -
ARBT6Pt | Arbutin 6-phosphate [extracellular space] <=> Arbutin 6-phosphate [cytosol] | several | - | - | -
ARBTpts: Arbutin transport via PEPPyr PTS | Arbutin [extracellular space] + Phosphoenolpyruvate [cytosol] => Arbutin 6-phosphate [cytosol] + Pyruvate [cytosol] | several | - | k141_13_119 or (k141_13_119 and k141_22_138) | -
ARBabc: L-arabinose transport via ABC system | L-Arabinose [extracellular space] + ATP [cytosol] + H2O [cytosol] => ADP [cytosol] + L-Arabinose [cytosol] + H+ [cytosol] + Phosphate [cytosol] | several | 3.6.3.17 | k141_9_14 or (k141_10_11 and k141_54_186 and k141_72_32) | -
ARBt2r: L-arabinose transport via proton symport | L-Arabinose [extracellular space] + H+ [extracellular space] => L-Arabinose [cytosol] + H+ [cytosol] | several | - | k141_72_31 or k141_9_15 | -
ASCBpts: L-ascorbate transport via PEP:Pyr PTS | L-Ascorbate [extracellular space] + Phosphoenolpyruvate [cytosol] => L-ascorbate-6-phosphate [cytosol] + Pyruvate [cytosol] | several | - | k141_13_119 | -
ASO3tex_1: Arsenite transport via diffusion (extracellular to cytoplasm) | Arsenite [cytosol] <=> Arsenite [extracellular space] | several | - | - | -
ASPabc: L-aspartate transport via ABC system | L-Aspartate [extracellular space] + ATP [cytosol] + H2O [cytosol] => ADP [cytosol] + L-Aspartate [cytosol] + H+ [cytosol] + Phosphate [cytosol] | several | 3.6.3.21 | k141_17_32 or k141_46_3 or k141_51_24 or k141_56_82 or (k141_17_32 and k141_56_82) | -
BALAt2r: Beta Alanine transport in via proton symport | Beta-Alanine [extracellular space] + H+ [extracellular space] => Beta-Alanine [cytosol] + H+ [cytosol] | several | - | k141_39_24 | -
BTNt: Biotin ABC transporter | ATP [cytosol] + Biotin [extracellular space] + H2O [cytosol] => ADP [cytosol] + Biotin [cytosol] + H+ [cytosol] + Phosphate [cytosol] | several | - | k141_31_7 | -
CA2abc1: Calcium efflux  via ABC system | ATP [cytosol] + Calcium [cytosol] + H2O [cytosol] => ADP [cytosol] + Calcium [extracellular space] + H+ [cytosol] + Phosphate [cytosol] | several | 3.6.3.8 | k141_18_1 | -
CD2abc1: Cadmium transport out via ABC system | ATP [cytosol] + Cadmium [cytosol] + H2O [cytosol] => ADP [cytosol] + Cadmium [extracellular space] + H+ [cytosol] + Phosphate [cytosol] | several | 3.6.3.3, 3.6.3.46 | k141_75_77 | -
CELLBabc: Cellobiose transport via ATP transporter | ATP [cytosol] + Cellobiose [extracellular space] + H2O [cytosol] => ADP [cytosol] + Cellobiose [cytosol] + H+ [cytosol] + Phosphate [cytosol] | several | - | k141_51_34 and k141_57_33 and k141_72_91 | -
CHLabc: Choline transport via ABC system | ATP [cytosol] + Choline [extracellular space] + H2O [cytosol] => ADP [cytosol] + Choline [cytosol] + H+ [cytosol] + Phosphate [cytosol] | several | - | k141_11_70 or k141_22_94 or (k141_11_9 and k141_39_6 and k141_8_53) | -
CHOLSabc_1: Choline sulfate transport in via ABC system | ATP [cytosol] + Choline sulfate [extracellular space] + H2O [cytosol] => ADP [cytosol] + Choline sulfate [cytosol] + H+ [cytosol] + Phosphate [cytosol] | several | - | k141_22_94 | -
COAt | CoA [extracellular space] <=> CoA [cytosol] | several | - | - | -
CRNabc: L-carnitine transport via ABC system | ATP [cytosol] + L-Carnitine [extracellular space] + H2O [cytosol] => ADP [cytosol] + L-Carnitine [cytosol] + H+ [cytosol] + Phosphate [cytosol] | several | - | k141_22_94 | -
CYSabc: L-cysteine transport via ABC system | ATP [cytosol] + L-Cysteine [extracellular space] + H2O [cytosol] => ADP [cytosol] + L-Cysteine [cytosol] + H+ [cytosol] + Phosphate [cytosol] | several | 3.6.3.21 | k141_17_32 or k141_46_3 or k141_51_24 or k141_56_82 or (k141_17_32 and k141_17_34) | -
DALAt2r: D-alanine transport via proton symport | D-Alanine [extracellular space] + H+ [extracellular space] => D-Alanine [cytosol] + H+ [cytosol] | several | - | k141_15_36 or k141_15_40 | -
DEXTRINt2: Dextrin transport in via proton symport | Dextrin [extracellular space] + H+ [extracellular space] => Dextrin [cytosol] + H+ [cytosol] | several | - | - | -
DIPEPabc1: Dipeptide transport via ABC system  ala asp | Ala L asp L [extracellular space] + ATP [cytosol] + H2O [cytosol] => ADP [cytosol] + Ala L asp L [cytosol] + H+ [cytosol] + Phosphate [cytosol] | several | - | k141_72_51 and k141_72_88 and k141_72_89 | -
DIPEPabc10: Dipeptide transport via ABC system  gly glu | ATP [cytosol] + Gly glu L [extracellular space] + H2O [cytosol] => ADP [cytosol] + Gly glu L [cytosol] + H+ [cytosol] + Phosphate [cytosol] | several | - | k141_72_51 and k141_72_88 and k141_72_89 | -
DIPEPabc12: Dipeptide transport via ABC system  met ala | ATP [cytosol] + H2O [cytosol] + Met L ala L C8H16N2O3S [extracellular space] => ADP [cytosol] + H+ [cytosol] + Met L ala L C8H16N2O3S [cytosol] + Phosphate [cytosol] | several | - | k141_72_51 and k141_72_88 and k141_72_89 | -
DIPEPabc13: Dipeptide transport via ABC system  gly asp | ATP [cytosol] + Gly asp L [extracellular space] + H2O [cytosol] => ADP [cytosol] + Gly asp L [cytosol] + H+ [cytosol] + Phosphate [cytosol] | several | - | k141_72_51 and k141_72_88 and k141_72_89 | -
DIPEPabc14: Dipeptide transport via ABC system  gly pro L | ATP [cytosol] + Gly pro L C7H12N2O3 [extracellular space] + H2O [cytosol] => ADP [cytosol] + Gly pro L C7H12N2O3 [cytosol] + H+ [cytosol] + Phosphate [cytosol] | several | - | k141_72_51 and k141_72_88 and k141_72_89 | -
DIPEPabc15: Dipeptide transport via ABC system  cgly | ATP [cytosol] + Cys Gly [extracellular space] + H2O [cytosol] => ADP [cytosol] + Cys Gly [cytosol] + H+ [cytosol] + Phosphate [cytosol] | several | - | k141_72_51 and k141_72_88 and k141_72_89 | -
DIPEPabc3: Dipeptide transport via ABC system  ala glu | Ala L glu L [extracellular space] + ATP [cytosol] + H2O [cytosol] => ADP [cytosol] + Ala L glu L [cytosol] + H+ [cytosol] + Phosphate [cytosol] | several | - | k141_72_51 and k141_72_88 and k141_72_89 | -
DIPEPabc8: Dipeptide transport via ABC system  gly asn | ATP [cytosol] + Gly asn L [extracellular space] + H2O [cytosol] => ADP [cytosol] + Gly asn L [cytosol] + H+ [cytosol] + Phosphate [cytosol] | several | - | k141_72_51 and k141_72_88 and k141_72_89 | -
DRIBtex_1: 5-Deoxy-D-ribose transport by diffusion | 5'-deoxyribose [cytosol] => 5'-deoxyribose [extracellular space] | several | - | - | -
DSERt2: D-serine transport via proton symport | H+ [extracellular space] + D-Serine [extracellular space] => H+ [cytosol] + D-Serine [cytosol] | several | - | k141_15_36 or k141_15_40 | -
DXYLUDtex: 1-deoxy-d-xyluose transport | 1-deoxy-D-xylulose [extracellular space] <=> 1-deoxy-D-xylulose [periplasm] | several | - | - | -
FE2abc: Iron (II) transport via ABC system | ATP [cytosol] + Fe2+ [extracellular space] + H2O [cytosol] => ADP [cytosol] + Fe2+ [cytosol] + H+ [cytosol] + Phosphate [cytosol] | several | - | k141_26_27 or k141_54_19 or k141_54_63 or k141_57_44 | -
FE3abc: Iron (III) transport via ABC system | ATP [cytosol] + Iron (Fe3+) [extracellular space] + H2O [cytosol] => ADP [cytosol] + Iron (Fe3+) [cytosol] + H+ [cytosol] + Phosphate [cytosol] | several | 3.6.3.30 | k141_13_68 or k141_51_30 or k141_54_19 or k141_54_63 or k141_8_53 | -
FE3t: Ferric iron uptake, plasma membrane | Iron (Fe3+) [extracellular space] <=> Iron (Fe3+) [cytosol] | several | - | k141_13_162 | -
FEDCabc: Iron  III  dicitrate transport via ABC system | ATP [cytosol] + 2 Citrate [extracellular space] + Iron (Fe3+) [extracellular space] + H2O [cytosol] => ADP [cytosol] + 2 Citrate [cytosol] + Iron (Fe3+) [cytosol] + H+ [cytosol] + Phosphate [cytosol] | several | - | k141_22_82 or k141_54_19 | -
FORt2: Formate transport in via proton symport | Formate [extracellular space] + H+ [extracellular space] => Formate [cytosol] + H+ [cytosol] | several | - | k141_54_51 | -
FRUpts: D-fructose transport via PEP:Pyr PTS | D-Fructose [extracellular space] + Phosphoenolpyruvate [cytosol] => D-Fructose 1-phosphate [cytosol] + Pyruvate [cytosol] | several | - | k141_13_119 | -
FRUt3: D-fructose transport in via proton symport (periplasm) | D-Fructose [periplasm] + H+ [periplasm] => D-Fructose [cytosol] + H+ [cytosol] | several | - | k141_22_139 | -
GALTpts: Galactitol transport via PEP:Pyr PTS | Galactitol [extracellular space] + Phosphoenolpyruvate [cytosol] => Galactitol 1-phosphate [cytosol] + Pyruvate [cytosol] | several | - | k141_13_119 | -
GALabc: D-galactose transport via ABC system | ATP [cytosol] + D-Galactose [extracellular space] + H2O [cytosol] => ADP [cytosol] + D-Galactose [cytosol] + H+ [cytosol] + Phosphate [cytosol] | several | 3.6.3.17 | k141_22_131 or k141_56_94 | -
GALt2: D galactose transport in via proton symport | D-Galactose [extracellular space] + H+ [extracellular space] => D-Galactose [cytosol] + H+ [cytosol] | several | - | k141_22_139 or k141_47_2 or k141_9_15 | -
GAMpts: D-glucosamine transport via PEP:Pyr PTS | D-Glucosamine [extracellular space] + Phosphoenolpyruvate [cytosol] => D-Glucosamine 6-phosphate [cytosol] + Pyruvate [cytosol] | several | - | k141_13_119 or k141_22_138 | -
GLCabc: D-glucose transport via ABC system | ATP [cytosol] + D-Glucose [extracellular space] + H2O [cytosol] => ADP [cytosol] + D-Glucose [cytosol] + H+ [cytosol] + Phosphate [cytosol] | several | 3.6.3.17 | k141_22_131 or (k141_13_132 and k141_18_6) or (k141_13_132 and k141_9_12) or (k141_18_6 and k141_22_64 and k141_72_32 and k141_9_14) | -
GLCpts: D-glucose transport via PEP:Pyr PTS | D-Glucose [extracellular space] + Phosphoenolpyruvate [cytosol] => D-Glucose 6-phosphate [cytosol] + Pyruvate [cytosol] | several | - | k141_13_119 or k141_22_138 or (k141_13_119 and k141_22_138) | -
GLNabc: L-glutamine transport via ABC system | ATP [cytosol] + L-Glutamine [extracellular space] + H2O [cytosol] => ADP [cytosol] + L-Glutamine [cytosol] + H+ [cytosol] + Phosphate [cytosol] | several | 3.6.3.21 | k141_15_38 or k141_17_32 or k141_46_3 or k141_51_24 or k141_56_82 or (k141_17_33 and k141_46_3) or (k141_46_4 and k141_56_82) or (k141_54_156 and k141_56_83) or (k141_17_32 and k141_17_33 and k141_17_34 and k141_17_35) or (k141_17_32 and k141_56_82 and k141_56_83 and k141_56_84) | -
GLUCAN2abc: Glucan transport via ATP transporter | ATP [cytosol] + Beta-1,3/1,4-glucan (Barley, n=6, Glc beta1->3,4 Glc) [extracellular space] + H2O [cytosol] => ADP [cytosol] + Beta-1,3/1,4-glucan (Barley, n=6, Glc beta1->3,4 Glc) [cytosol] + H+ [cytosol] + Phosphate [cytosol] | several | - | - | -
GLUCANabc: Glucan transport via ATP transporter | ATP [cytosol] + Beta-1,3/1,4-glucan (Barley, n=4, Glc beta1->3,4 Glc) [extracellular space] + H2O [cytosol] => ADP [cytosol] + Beta-1,3/1,4-glucan (Barley, n=4, Glc beta1->3,4 Glc) [cytosol] + H+ [cytosol] + Phosphate [cytosol] | several | - | - | -
GLUabc: L-glutamate transport via ABC system | ATP [cytosol] + L-Glutamate [extracellular space] + H2O [cytosol] => ADP [cytosol] + L-Glutamate [cytosol] + H+ [cytosol] + Phosphate [cytosol] | several | 3.6.3.21 | k141_17_32 or k141_46_3 or k141_51_24 or k141_56_82 or (k141_17_32 and k141_56_82) or (k141_46_4 and k141_56_82) | -
GLYBabc: Glycine betaine transport via ABC system | ATP [cytosol] + Glycine betaine [extracellular space] + H2O [cytosol] => ADP [cytosol] + Glycine betaine [cytosol] + H+ [cytosol] + Phosphate [cytosol] | several | - | k141_11_70 or k141_22_94 or k141_56_14 or (k141_11_9 and k141_39_6 and k141_8_53) | -
GLYC3Pabc: Sn-Glycerol 3-phosphate transport via ABC system | ATP [cytosol] + Glycerol 3-phosphate [extracellular space] + H2O [cytosol] => ADP [cytosol] + Glycerol 3-phosphate [cytosol] + H+ [cytosol] + Phosphate [cytosol] | several | 3.6.3.20 | (k141_25_8 and k141_72_32) or (k141_18_6 and k141_22_131 and k141_22_64) | -
GLYabcpp: Glycine transport via ABC system | ATP [cytosol] + Glycine [periplasm] + H2O [cytosol] => ADP [cytosol] + Glycine [cytosol] + H+ [cytosol] + Phosphate [cytosol] | several | - | (k141_17_33 and k141_56_82 and k141_56_84) or (k141_22_45 and k141_22_46 and k141_22_47 and k141_22_48) | -
GTHRDt2_1: Glutathione transport | ATP [cytosol] + Reduced glutathione [extracellular space] + H2O [cytosol] => ADP [cytosol] + Reduced glutathione [cytosol] + H+ [cytosol] + Phosphate [cytosol] | several | - | k141_72_51 or (k141_17_32 and k141_17_34) or (k141_17_32 and k141_56_82) or (k141_72_51 and k141_72_89) or (k141_72_51 and k141_72_90) or (k141_54_181 and k141_54_182 and k141_72_51) or (k141_72_51 and k141_72_89 and k141_72_90) | -
H2St1: H2s transport (diffusion) | Hydrogen sulfide [cytosol] <=> Hydrogen sulfide [extracellular space] | several | - | none (spontaneous) | -
H2td: Hydrogen transport | Hydrogen [cytosol] <=> Hydrogen [extracellular space] | several | - | - | -
HEXSabc: Hexanesulfonate transport via ABC system | ATP [cytosol] + H2O [cytosol] + Hexanesulfonate [extracellular space] => ADP [cytosol] + H+ [cytosol] + Hexanesulfonate [cytosol] + Phosphate [cytosol] | several | - | k141_13_15 | -
HISabc: L-histidine transport via ABC system | ATP [cytosol] + H2O [cytosol] + L-Histidine [extracellular space] => ADP [cytosol] + H+ [cytosol] + L-Histidine [cytosol] + Phosphate [cytosol] | several | 3.6.3.21 | k141_17_32 or k141_46_3 or k141_51_24 or k141_56_82 | -
HISt2r: L histidine reversible transport via proton symport | H+ [extracellular space] + L-Histidine [extracellular space] => H+ [cytosol] + L-Histidine [cytosol] | several | - | k141_39_24 | -
HMPPtr: Hydroxymethl pyrimidine phosphate ABC transport | 4-Amino-5-hydroxymethyl-2-methylpyrimidine [extracellular space] + ATP [cytosol] + H2O [cytosol] => 4-Amino-5-hydroxymethyl-2-methylpyrimidine [cytosol] + ADP [cytosol] + H+ [cytosol] + Phosphate [cytosol] | several | - | k141_54_95 | -
ID3ACALDt: Indoleacetaldehyde transport  extracellular | Indole 3 acetaldehyde [cytosol] <=> Indole 3 acetaldehyde [extracellular space] | several | - | - | -
ILEabc: L-isoleucine transport via ABC system | ATP [cytosol] + H2O [cytosol] + L-Isoleucine [extracellular space] => ADP [cytosol] + H+ [cytosol] + L-Isoleucine [cytosol] + Phosphate [cytosol] | several | - | k141_17_32 or k141_46_3 or k141_51_24 or k141_56_82 or (k141_22_45 and k141_22_46 and k141_22_47 and k141_22_48) | -
ILEt2r: L isoleucine reversible transport via proton symport | H+ [extracellular space] + L-Isoleucine [extracellular space] => H+ [cytosol] + L-Isoleucine [cytosol] | several | - | k141_22_102 or k141_24_8 or (k141_22_102 and k141_22_103) | -
INOST_Et: Myo-Inositol transport (transport mechanism unknown - evidence from biolog data) | Myo-Inositol [extracellular space] <=> Myo-Inositol [cytosol] | several | - | - | -
INSTabc: Inositol transport in via ABC transport | ATP [cytosol] + H2O [cytosol] + Myo-Inositol [extracellular space] => ADP [cytosol] + H+ [cytosol] + Myo-Inositol [cytosol] + Phosphate [cytosol] | several | - | k141_18_6 | -
INSTt2: Inositol transport in via proton symport | H+ [extracellular space] + Myo-Inositol [extracellular space] => H+ [cytosol] + Myo-Inositol [cytosol] | several | - | k141_22_139 or k141_72_81 or k141_9_15 | -
LCTSabc: Lactose transport via ABC system (import) | ATP [cytosol] + H2O [cytosol] + Lactose [extracellular space] => ADP [cytosol] + H+ [cytosol] + Lactose [cytosol] + Phosphate [cytosol] | several | - | (k141_13_132 and k141_9_12) or (k141_25_8 and k141_54_191) | -
LCYSTabc: Cysteate transport via ABC system | L-Cysteate [extracellular space] + ATP [cytosol] + H2O [cytosol] => L-Cysteate [cytosol] + ADP [cytosol] + H+ [cytosol] + Phosphate [cytosol] | several | - | k141_13_15 | -
LEUabc: L-leucine transport via ABC system | ATP [cytosol] + H2O [cytosol] + L-Leucine [extracellular space] => ADP [cytosol] + H+ [cytosol] + L-Leucine [cytosol] + Phosphate [cytosol] | several | - | k141_17_32 or k141_46_3 or k141_51_24 or k141_56_82 or (k141_22_45 and k141_22_46 and k141_22_47 and k141_22_48) | -
LEUt4rpp: L-leucine transport in via sodium symport | L-Leucine [periplasm] + Sodium [periplasm] <=> L-Leucine [cytosol] + Sodium [cytosol] | several | - | k141_24_8 | -
LEUt2r: L leucine reversible transport via proton symport | H+ [extracellular space] + L-Leucine [extracellular space] => H+ [cytosol] + L-Leucine [cytosol] | several | - | k141_22_102 or k141_24_8 or k141_54_172 or (k141_22_102 and k141_22_103) | -
LIPOPBt: Lipoate transport via proton symport | H+ [extracellular space] + Lipoate [extracellular space] => H+ [cytosol] + Lipoate [cytosol] | several | - | k141_59_12 | -
LMN2abc: Laminoribiose transport via ABC-transporter | ATP [cytosol] + H2O [cytosol] + Laminaribiose [extracellular space] => ADP [cytosol] + H+ [cytosol] + Laminaribiose [cytosol] + Phosphate [cytosol] | several | - | k141_22_131 | -
MALTHPabc | ATP [cytosol] + H2O [cytosol] + Maltoheptaose [extracellular space] => ADP [cytosol] + H+ [cytosol] + Maltoheptaose [cytosol] + Phosphate [cytosol] | several | - | k141_13_132 and k141_18_6 | -
MALTHXabc: Maltohexaose transport via ABC system | ATP [cytosol] + H2O [cytosol] + Maltohexaose [extracellular space] => ADP [cytosol] + H+ [cytosol] + Maltohexaose [cytosol] + Phosphate [cytosol] | several | - | k141_18_6 and k141_22_131 and k141_54_186 | -
MALTTRabc: Maltotriose transport via ABC system | ATP [cytosol] + H2O [cytosol] + Maltotriose [extracellular space] => ADP [cytosol] + H+ [cytosol] + Maltotriose [cytosol] + Phosphate [cytosol] | several | 3.6.3 | k141_22_131 or (k141_18_6 and k141_22_131 and k141_54_186) | -
MALTabc: Maltose transport via ABC system | ATP [cytosol] + H2O [cytosol] + Maltose [extracellular space] => ADP [cytosol] + H+ [cytosol] + Maltose [cytosol] + Phosphate [cytosol] | several | 3.6.3.19 | k141_18_6 or k141_22_131 or (k141_10_12 and k141_22_64) or (k141_13_131 and k141_13_132) or (k141_13_131 and k141_72_31) or (k141_13_132 and k141_18_6) or (k141_13_132 and k141_9_12) or (k141_22_131 and k141_22_64) or (k141_22_131 and k141_54_186) or (k141_18_6 and k141_22_64 and k141_72_32 and k141_9_14) | -